Flavonoid, isoflavonoid, and polyphenol metabolism in Lactobacillus casei 12A
Subsystem of AGORA2 Lactobacillus casei 12A, a genome-scale metabolic model of Lactobacillus casei 12A, version 2.01. It holds 17 reactions and 16 genes.
Reactions are grouped by the subsystem they have in other AGORA2 strains.

reaction | equation | compartment | EC | gene rule | PMID
AMZMT: S-Adenosyl-L-methionine:zymosterol C-methyltransferase | S-Adenosyl-L-methionine + zymosterol ⇌ S-Adenosyl-L-homocysteine + Fecosterol + H+ | cytoplasm | - | P258_RS0100945 or WP_003565375.1 | -
CARTNLMT: S-Adenosyl-L-methionine: Cycloartenol Methyltransferase | S-Adenosyl-L-methionine + Cycloartenol ⇌ 24-Methylenecycloartanol + S-Adenosyl-L-homocysteine + H+ | cytoplasm | - | WP_003565375.1 or P258_RS0100945 | -
SMTHFMT: S-Adenosyl-L-methionine:5,7,4-trihydroxyflavone 4-O-methyltransferase | S-Adenosyl-L-methionine + Apigenin ⇌ Acacetin + S-Adenosyl-L-homocysteine + H+ | cytoplasm | - | P258_RS0106475 or WP_003566763.1 | -
DOLH: Deoxylimonate A-ring-lactonohydrolase | Deoxylimonate + H2O ⇌ Deoxylimononic acid D-ring-lactone + H+ | cytoplasm | - | WP_003564459.1 | -
HCCOAHCLT: hydroxycinnamoyl-CoA:anthocyanidin 3,5-diglucoside 5-O-glucoside-6-O-hydroxycinnamoyltransferase | Caffeoyl-CoA + Pelargonidin 3,5-di-beta-D-glucoside ⇌ CoA + H+ + Pelargonidin 3-glucoside 5-caffeoylglucoside | cytoplasm | - | P258_RS0104540 | -
HCCOAHCMLT: hydroxycinnamoyl-CoA:anthocyanidin 3,5-diglucoside 5-O-glucoside-6-O-hydroxycinnamoyltransferase | Caffeoyl-CoA + Delphinidin 3,5-diglucoside ⇌ CoA + Delphinidin 3-glucoside 5-caffoyl-glucoside + H+ | cytoplasm | - | P258_RS0104540 | -
HCCOAHCT: hydroxycinnamoyl-CoA:anthocyanidin 3,5-diglucoside 5-O-glucoside-6-O-hydroxycinnamoyltransferase | 4-coumaroyl-CoA(4-) + Pelargonidin 3,5-di-beta-D-glucoside ⇌ Pelargonidin 3-O-beta-D-glucoside 5-O-(6-coumaroyl-beta-D-glucoside) + CoA | cytoplasm | - | P258_RS0104540 | -
HCLCOAHCT: hydroxycinnamoyl-CoA:anthocyanidin 3,5-diglucoside 5-O-glucoside-6-O-hydroxycinnamoyltransferase | 4-coumaroyl-CoA(4-) + Delphinidin 3,5-diglucoside ⇌ Delphinidin 3-O-beta-D-glucoside 5-O-(6-coumaroyl-beta-D-glucoside) + CoA | cytoplasm | - | P258_RS0104540 | -
HCMLCOAHCLT: hydroxycinnamoyl-CoA:anthocyanidin 3,5-diglucoside 5-O-glucoside-6-O-hydroxycinnamoyltransferase | Caffeoyl-CoA + Cyanin ⇌ Cyanidin 3-glucoside 5-caffeoylglucoside + CoA + H+ | cytoplasm | - | P258_RS0104540 | -
HCMLCOAHCT: hydroxycinnamoyl-CoA:anthocyanidin 3,5-diglucoside 5-O-glucoside-6-O-hydroxycinnamoyltransferase | 4-coumaroyl-CoA(4-) + Cyanin ⇌ Cyanidin 3-O-beta-D-glucoside 5-O-(6-coumaroyl-beta-D-glucoside) + CoA | cytoplasm | - | P258_RS0104540 | -
MNDLTOR: (R)-mandelate:NAD+ 2-oxidoreductase | NAD+ + (R)-Mandelate ⇌ Benzoylformate + H+ + NADH | cytoplasm | - | P258_RS0110030 or WP_025599625.1 | -
RCTRNLOR: (R)-(+)-Citronellal:NAD+ Oxidoreductase | H2O + NAD+ + (R)-(+)-Citronellal ⇌ Citronellate + 2 H+ + NADH | cytoplasm | - | WP_025599625.1 or P258_RS0110030 | -
SCTRNLOR: (S)-(-)-Citronellal:NAD+ Oxidoreductase | H2O + NAD+ + (S)-3,7-Dimethyloct-6-enal ⇌ Citronellate + 2 H+ + NADH | cytoplasm | - | P258_RS0110030 or WP_025599625.1 | -
TMCOR: thiomorpholine-3-carboxylate:NADP+ 5,6-oxidoreductase | NADP+ + Thiomorpholine 3-carboxylate ⇌ 3,4-Dehydrothiomorpholine-3-carboxylate + H+ + NADPH | cytoplasm | - | WP_003564934.1 | -
TMRPNCOR: thiomorpholine-3-carboxylate:NAD+ 5,6-oxidoreductase | NAD+ + Thiomorpholine 3-carboxylate ⇌ 3,4-Dehydrothiomorpholine-3-carboxylate + H+ + NADH | cytoplasm | - | WP_003564934.1 | -
VXNTHNNI: violaxanthin-neoxanthin isomerase (epoxide-opening) | Violaxanthin ⇌ Neoxanthin | cytoplasm | - | WP_003564921.1 or P258_RS0107630 or WP_003567833.1 or WP_003566320.1 or WP_003565038.1 or WP_003565202.1 or WP_003566700.1 | -
VXTHNNXI: violaxanthin-neoxanthin isomerase (epoxide-opening) | 9-cis-Neoxanthin ⇌ 9-cis-Violaxanthin | cytoplasm | - | WP_003565202.1 or WP_003566700.1 or WP_003566320.1 or WP_003565038.1 or WP_003567833.1 or P258_RS0107630 or WP_003564921.1 | -

Genes: P258_RS0100945, WP_003565375.1, WP_003564459.1, P258_RS0104540, P258_RS0110030, WP_025599625.1, P258_RS0106475, WP_003566763.1, WP_003564934.1, WP_003564921.1, P258_RS0107630, WP_003567833.1, WP_003566320.1, WP_003565038.1, WP_003565202.1, WP_003566700.1